One subsystem of Gut microbiome atlas model msp_0555, a genome-scale metabolic model of [Subdoligranulum] sp. CAG:314 & CIM:MAG 76 (metagenomic species pangenome msp_0555): 20 reactions.
The model file names no subsystems; reactions are grouped by the subsystem or pathway that their identifiers have in BiGG, VMH, KEGG or MetaCyc, so a group may be only a fragment of its pathway.

1. ATP:oxaloacetate carboxy-lyase (transphosphorylating), EC 4.1.1.49
   ATP + Oxaloacetate + H+ => ADP + CO2 + Phosphoenolpyruvate  (cytosol)

2. ATP:pyruvate O2-phosphotransferase, EC 2.7.1.40
   ADP + Phosphoenolpyruvate => ATP + Pyruvate  (cytosol)

3. pyruvate:thiamin diphosphate acetaldehydetransferase, EC 1.2.4.1, 2.2.1.6, 4.1.1.1
   Pyruvate + TPP + H+ => CO2 + 2-Hydroxyethyl-ThPP  (cytosol)

4. (S)-Lactate:NAD+ oxidoreductase, EC 1.1.1.27
   NADH + Pyruvate + H+ => NAD + L-Lactate  (cytosol)

5. pyruvate:ferredoxin 2-oxidoreductase (CoA-acetylating), EC 1.2.7.1
   CoA + Pyruvate + 2 Oxidizedferredoxin => CO2 + Acetyl-CoA + 2 H+ + 2 Reducedferredoxin  (cytosol)

6. acetyl-CoA:enzyme N6-(dihydrolipoyl)lysine S-acetyltransferase, EC 2.3.1.12
   Acetyl-CoA + Dihydrolipoamide <=> CoA + S-Acetyldihydrolipoamide  (cytosol)

7. 2-Phospho-D-glycerate hydro-lyase, EC 4.2.1.11
   2-Phospho-D-glycerate <=> H2O + Phosphoenolpyruvate  (cytosol)

8. GTP:oxaloacetate carboxy-lyase (transphosphorylating), EC 4.1.1.32
   Oxaloacetate + GTP + H+ => CO2 + GDP + Phosphoenolpyruvate  (cytosol)

9. ITP:oxaloacetate carboxy-lyase (transphosphorylating), EC 4.1.1.32
   Oxaloacetate + H+ + ITP => CO2 + Phosphoenolpyruvate + IDP  (cytosol)

10. Ethanol:NAD+ oxidoreductase, EC 1.1.1.1, 1.1.1.71
   NAD + Ethanol <=> NADH + H+ + Acetaldehyde  (cytosol)

11. alpha-D-Glucose 1-phosphate 1,6-phosphomutase, EC 5.4.2.2, 5.4.2.5
   Glucose-1-phosphate <=> D-glucose-6-phosphate  (cytosol)

12. alpha-D-Glucose 6-phosphate ketol-isomerase, EC 5.1.3.15, 5.3.1.9
   D-glucose-6-phosphate <=> beta-D-Glucose 6-phosphate  (cytosol)

13. beta-D-Glucose 6-phosphate ketol-isomerase, EC 5.3.1.9
   beta-D-Glucose 6-phosphate <=> D-fructose-6-phosphate  (cytosol)

14. D-Glyceraldehyde-3-phosphate ketol-isomerase, EC 5.3.1.1
   Glyceraldehyde3-phosphate <=> Glycerone-phosphate  (cytosol)

15. D-Glyceraldehyde-3-phosphate:NAD+ oxidoreductase(phosphorylating), EC 1.2.1.12, 1.2.1.13, 1.2.1.59
   NAD + Phosphate + Glyceraldehyde3-phosphate <=> NADH + 1,3-Bisphospho-D-glycerate  (cytosol)

16. ATP:3-phospho-D-glycerate 1-phosphotransferase, EC 2.7.2.3
   ADP + 1,3-Bisphospho-D-glycerate => ATP + H+ + 3-Phosphoglycerate  (cytosol)

17. 2-Phospho-D-glycerate 2,3-phosphomutase, EC 5.4.2.1, 5.4.2.4
   2-Phospho-D-glycerate <=> 3-Phosphoglycerate  (cytosol)

18. alpha-D-Glucose 1-epimerase, EC 5.1.3.3
   D-Glucose <=> beta-D-Glucose  (cytosol)

19. ATP:D-glucose 6-phosphotransferase, EC 2.7.1.1, 2.7.1.2
   ATP + beta-D-Glucose => ADP + beta-D-Glucose 6-phosphate  (cytosol)

20. Protein-N(pai)-phosphohistidine:sugar N(pai)-phosphotransferase, EC 2.7.1.69
   D-Glucose + H+ + Protein N-pros-phosphohistidine => D-glucose-6-phosphate + Protein histidine  (cytosol)

Subsystem: Glycolysis / Gluconeogenesis